AGORA 1.03 Delftia acidovorans SPH-1: Others
Organism: Delftia acidovorans SPH-1
3 reactions and 9 genes.

- Malonate + proton -> acetate + carbon dioxide in the cytosol. Malonate decarboxylase, encoded by unknown gene and g.1274.peg.375 and g.1274.peg.95 and g.1274.peg.787 and unknown gene and g.1274.peg.500 and g.1274.peg.971.
- Ubiquinone-8 + Tricarballylate -> cis-Aconitate + Ubiquinol-8 in the cytosol. Tricarballylate oxidase, encoded by g.1274.peg.5565 and g.1274.peg.5700.
- Water + Peptide-L-methionine + Oxidized thioredoxin <-> Peptide-L-methionine (R)-S-oxide + Reduced thioredoxin in the cytosol. Peptide-methionine thioredoxin-disulfide S-oxidoreductase, encoded by g.1274.peg.2690 or g.1274.peg.2180.

Genes: g.1274.peg.375, g.1274.peg.95, g.1274.peg.787, g.1274.peg.500, g.1274.peg.971, g.1274.peg.5565, g.1274.peg.5700, g.1274.peg.2690, g.1274.peg.2180